BiGGr 562_55235: Reactions with no subsystem (part 4 of 4)
Organism: Escherichia coli (genome 562.55235)
580 reactions and 250 genes.

444. Phospholipase A1 (phosphatidylglycerol, n-C18:1) (periplasm)
   H2O + Phosphatidylglycerol (dioctadec-11-enoyl, n-C18:1) -> 2-Acyl-sn-glycero-3-phosphoglycerol (n-C18:1) + hydron + oleate  (periplasm)
   Genes: LEGNKFKD_04296

445. Phospholipase A2 (phosphatidylglycerol, n-C18:1) (periplasm)
   H2O + Phosphatidylglycerol (dioctadec-11-enoyl, n-C18:1) -> 1-Acyl-sn-glycero-3-phosphoglycerol (n-C18:1) + hydron + oleate  (periplasm)
   Genes: LEGNKFKD_04296

446. Lysophospholipase L1 (2-acylglycerophosphoglycerol, n-C18:1) (periplasm)
   1-Acyl-sn-glycero-3-phosphoglycerol (n-C18:1) + H2O -> sn-glycero-3-phosphoglycerol(1-) + hydron + oleate  (periplasm)
   Genes: LEGNKFKD_03218

447. Cardiolipin synthase (periplasmic, n-C12:0)
   2 Phosphatidylglycerol (didodecanoyl, n-C12:0) <-> Cardiolipin (tetradodecanoyl, n-C12:0) + glycerol  (periplasm)
   Genes: LEGNKFKD_02881 or LEGNKFKD_02438

448. Cardiolipin hydrolase (periplasm, n-C12:0)
   Cardiolipin (tetradodecanoyl, n-C12:0) + H2O -> hydron + 1,2-didodecanoyl-sn-glycerol 3-phosphate + Phosphatidylglycerol (didodecanoyl, n-C12:0)  (periplasm)

449. Phosphatidate phosphatase (periplasmic, n-C12:0)
   H2O + 1,2-didodecanoyl-sn-glycerol 3-phosphate -> 1,2-dilauroyl-sn-glycerol + phosphate  (periplasm)
   Genes: LEGNKFKD_02407

450. Phospholipase A2 (phosphatidate, n-C12:0) (periplasm)
   H2O + 1,2-didodecanoyl-sn-glycerol 3-phosphate -> 1-lauroyl-sn-glycerol 3-phosphate(2-) + dodecanoate + hydron  (periplasm)
   Genes: LEGNKFKD_04296

451. Phospholipase A1 (phosphatidate, n-C12:0) (periplasm)
   H2O + 1,2-didodecanoyl-sn-glycerol 3-phosphate -> 2-dodecanoyl-sn-glycerol 3-phosphate + dodecanoate  (periplasm)
   Genes: LEGNKFKD_04296

452. Phospholipase A1 (phosphatidylglycerol, n-C12:0) (periplasm)
   H2O + Phosphatidylglycerol (didodecanoyl, n-C12:0) -> 2-Acyl-sn-glycero-3-phosphoglycerol (n-C12:0) + dodecanoate + hydron  (periplasm)
   Genes: LEGNKFKD_04296

453. Phospholipase A2 (phosphatidylglycerol, n-C12:0) (periplasm)
   H2O + Phosphatidylglycerol (didodecanoyl, n-C12:0) -> 1-Acyl-sn-glycero-3-phosphoglycerol (n-C12:0) + dodecanoate + hydron  (periplasm)
   Genes: LEGNKFKD_04296

454. Lysophospholipase L1 (2-acylglycerophosphoglycerol, n-C12:0) (periplasm)
   1-Acyl-sn-glycero-3-phosphoglycerol (n-C12:0) + H2O -> dodecanoate + sn-glycero-3-phosphoglycerol(1-) + hydron  (periplasm)
   Genes: LEGNKFKD_03218

455. Cardiolipin synthase (periplasmic, n-C16:0)
   2 Phosphatidylglycerol (dihexadecanoyl, n-C16:0) <-> Cardiolipin (tetrahexadecanoyl, n-C16:0) + glycerol  (periplasm)
   Genes: LEGNKFKD_02881 or LEGNKFKD_02438

456. Cardiolipin hydrolase (periplasm, n-C16:0)
   Cardiolipin (tetrahexadecanoyl, n-C16:0) + H2O -> hydron + 1,2-dihexadecanoyl-sn-glycerol-3-phosphate(2-) + Phosphatidylglycerol (dihexadecanoyl, n-C16:0)  (periplasm)

457. Apolipoprotein N-acyltransferase (phosphatidylglycerol, periplasm)
   Applipoprotein + Phosphatidylglycerol (dihexadecanoyl, n-C16:0) -> 2-Acyl-sn-glycero-3-phosphoglycerol (n-C16:0) + Lipoprotein  (periplasm)
   Genes: LEGNKFKD_02030 and LEGNKFKD_03084

458. Phospholipase A2 (phosphatidylglycerol, n-C16:0) (periplasm)
   H2O + Phosphatidylglycerol (dihexadecanoyl, n-C16:0) -> 1-hexadecanoyl-sn-glycero-3-phospho-(1'-sn-glycerol)(1-) + hydron + hexadecanoate  (periplasm)
   Genes: LEGNKFKD_04296

459. Phospholipase A1 (phosphatidylglycerol, n-C16:0) (periplasm)
   H2O + Phosphatidylglycerol (dihexadecanoyl, n-C16:0) -> 2-Acyl-sn-glycero-3-phosphoglycerol (n-C16:0) + hydron + hexadecanoate  (periplasm)
   Genes: LEGNKFKD_04296

460. Phospholipase A1 (phosphatidate, n-C16:0) (periplasm)
   H2O + 1,2-dihexadecanoyl-sn-glycerol-3-phosphate(2-) -> 2-hexadecanoyl-sn-glycerol 3-phosphate + hexadecanoate  (periplasm)
   Genes: LEGNKFKD_04296

461. Cardiolipin synthase (periplasmic, n-C16:1)
   2 Phosphatidylglycerol (dihexadec-9-enoyl, n-C16:1) <-> Cardiolipin (tetrahexadec-9-enoyl, n-C16:1) + glycerol  (periplasm)
   Genes: LEGNKFKD_02438 or LEGNKFKD_02881

462. Cardiolipin hydrolase (periplasm, n-C16:1)
   Cardiolipin (tetrahexadec-9-enoyl, n-C16:1) + H2O -> hydron + 1,2-dihexadec-9-enoyl-sn-glycerol 3-phosphate + Phosphatidylglycerol (dihexadec-9-enoyl, n-C16:1)  (periplasm)

463. Phosphatidate phosphatase (periplasmic, n-C16:1)
   H2O + 1,2-dihexadec-9-enoyl-sn-glycerol 3-phosphate -> 1,2-di-palmitoleoyl-2-sn-glycerol + phosphate  (periplasm)
   Genes: LEGNKFKD_02407

464. Phospholipase A2 (phosphatidate, n-C16:1) (periplasm)
   H2O + 1,2-dihexadec-9-enoyl-sn-glycerol 3-phosphate -> 1-hexadec-9-enoyl-sn-glycerol 3-phosphate + hydron + palmitoleate  (periplasm)
   Genes: LEGNKFKD_04296

465. Lysophospholipase L1 (2-acylglycerophosphotidate, n-C16:1) (periplasm)
   1-hexadec-9-enoyl-sn-glycerol 3-phosphate + H2O -> sn-glycerol 3-phosphate(2-) + hydron + palmitoleate  (periplasm)
   Genes: LEGNKFKD_03218

466. Phospholipase A1 (phosphatidate, n-C16:1) (periplasm)
   H2O + 1,2-dihexadec-9-enoyl-sn-glycerol 3-phosphate -> 2-hexadec-9-enoyl-sn-glycerol 3-phosphate + palmitoleate  (periplasm)
   Genes: LEGNKFKD_04296

467. Phospholipase A1 (phosphatidylglycerol, n-C16:1) (periplasm)
   H2O + Phosphatidylglycerol (dihexadec-9-enoyl, n-C16:1) -> 2-Acyl-sn-glycero-3-phosphoglycerol (n-C16:1) + hydron + palmitoleate  (periplasm)
   Genes: LEGNKFKD_04296

468. Phospholipase A2 (phosphatidylglycerol, n-C16:1) (periplasm)
   H2O + Phosphatidylglycerol (dihexadec-9-enoyl, n-C16:1) -> 1-Acyl-sn-glycero-3-phosphoglycerol (n-C16:1) + hydron + palmitoleate  (periplasm)
   Genes: LEGNKFKD_04296

469. Lysophospholipase L1 (2-acylglycerophosphoglycerol, n-C16:1) (periplasm)
   1-Acyl-sn-glycero-3-phosphoglycerol (n-C16:1) + H2O -> sn-glycero-3-phosphoglycerol(1-) + hydron + palmitoleate  (periplasm)
   Genes: LEGNKFKD_03218

470. Cardiolipin synthase (periplasmic, n-C14:1)
   2 Phosphatidylglycerol (ditetradec-7-enoyl, n-C14:1) <-> Cardiolipin (tetratetradec-7-enoyl, n-C14:1) + glycerol  (periplasm)
   Genes: LEGNKFKD_02438 or LEGNKFKD_02881

471. Cardiolipin hydrolase (periplasm, n-C14:1)
   Cardiolipin (tetratetradec-7-enoyl, n-C14:1) + H2O -> hydron + 1,2-ditetradec-7-enoyl-sn-glycerol 3-phosphate + Phosphatidylglycerol (ditetradec-7-enoyl, n-C14:1)  (periplasm)

472. Phosphatidate phosphatase (periplasmic, n-C14:1)
   H2O + 1,2-ditetradec-7-enoyl-sn-glycerol 3-phosphate -> 1,2-di-(7Z-tetradecenoyl)-sn-glycerol + phosphate  (periplasm)
   Genes: LEGNKFKD_02407

473. Phospholipase A2 (phosphatidate, n-C14:1) (periplasm)
   H2O + 1,2-ditetradec-7-enoyl-sn-glycerol 3-phosphate -> 1-tetradec-7-enoyl-sn-glycerol 3-phosphate + hydron + myristoleate  (periplasm)
   Genes: LEGNKFKD_04296

474. Lysophospholipase L1 (2-acylglycerophosphotidate, n-C14:1) (periplasm)
   1-tetradec-7-enoyl-sn-glycerol 3-phosphate + H2O -> sn-glycerol 3-phosphate(2-) + hydron + myristoleate  (periplasm)
   Genes: LEGNKFKD_03218

475. Phospholipase A1 (phosphatidate, n-C14:1) (periplasm)
   H2O + 1,2-ditetradec-7-enoyl-sn-glycerol 3-phosphate -> 2-tetradec-7-enoyl-sn-glycerol 3-phosphate + myristoleate  (periplasm)
   Genes: LEGNKFKD_04296

476. Phospholipase A1 (phosphatidylglycerol, n-C14:1) (periplasm)
   H2O + Phosphatidylglycerol (ditetradec-7-enoyl, n-C14:1) -> 2-Acyl-sn-glycero-3-phosphoglycerol (n-C14:1) + hydron + myristoleate  (periplasm)
   Genes: LEGNKFKD_04296

477. Phospholipase A2 (phosphatidylglycerol, n-C14:1) (periplasm)
   H2O + Phosphatidylglycerol (ditetradec-7-enoyl, n-C14:1) -> 1-Acyl-sn-glycero-3-phosphoglycerol (n-C14:1) + hydron + myristoleate  (periplasm)
   Genes: LEGNKFKD_04296

478. Lysophospholipase L1 (2-acylglycerophosphoglycerol, n-C14:1) (periplasm)
   1-Acyl-sn-glycero-3-phosphoglycerol (n-C14:1) + H2O -> sn-glycero-3-phosphoglycerol(1-) + hydron + myristoleate  (periplasm)
   Genes: LEGNKFKD_03218

479. Phosphatidylglycerol phosphate phosphatase (periplasm, n-C14:1)
   H2O + Phosphatidylglycerophosphate (ditetradec-7-enoyl, n-C14:1) -> Phosphatidylglycerol (ditetradec-7-enoyl, n-C14:1) + phosphate  (periplasm)
   Genes: LEGNKFKD_03293 or LEGNKFKD_02407

480. Phosphatidylglycerol phosphate phosphatase (periplasm, n-C16:0)
   H2O + Phosphatidylglycerophosphate (dihexadecanoyl, n-C16:0) -> Phosphatidylglycerol (dihexadecanoyl, n-C16:0) + phosphate  (periplasm)
   Genes: LEGNKFKD_03293 or LEGNKFKD_02407

481. Phosphatidylglycerol phosphate phosphatase (periplasm, n-C18:0)
   H2O + Phosphatidylglycerophosphate (dioctadecanoyl, n-C18:0) -> Phosphatidylglycerol (dioctadecanoyl, n-C18:0) + phosphate  (periplasm)
   Genes: LEGNKFKD_03293 or LEGNKFKD_02407

482. Lysophospholipase L2 (2-acylglycerophosphotidate, n-C14:1)
   2-tetradec-7-enoyl-sn-glycerol 3-phosphate + H2O -> sn-glycerol 3-phosphate(2-) + 2 hydron + myristoleate  (cytosol)
   Genes: LEGNKFKD_04292

483. Phosphatidylglycerol synthase (n-C16:0)
   CDP-dipalmitoyl-sn-glycerol(2-) + sn-glycerol 3-phosphate(2-) -> cytidine 5'-monophosphate(2-) + hydron + Phosphatidylglycerophosphate (dihexadecanoyl, n-C16:0)  (cytosol)
   Genes: LEGNKFKD_01761

484. Phosphatidylglycerol phosphate phosphatase (n-C16:0)
   H2O + Phosphatidylglycerophosphate (dihexadecanoyl, n-C16:0) -> Phosphatidylglycerol (dihexadecanoyl, n-C16:0) + phosphate  (cytosol)
   Genes: LEGNKFKD_03293 or LEGNKFKD_02407

485. Murein crosslinking transpeptidase 1A:(A2pm->D-ala) (periplasm)
   Two linked disacharide pentapeptide murein units (uncrosslinked, middle of chain) -> D-alanine + Two disacharide linked murein units, pentapeptide crosslinked tetrapeptide (A2pm->D-ala) (middle of chain)  (periplasm)
   Genes: (LEGNKFKD_03109 and LEGNKFKD_03655 and LEGNKFKD_00351) or (LEGNKFKD_03109 and LEGNKFKD_03655 and LEGNKFKD_03591)

486. Murein D,D-carboxypeptidase (murein5px4p) (periplasm)
   H2O + Two disacharide linked murein units, pentapeptide crosslinked tetrapeptide (A2pm->D-ala) (middle of chain) -> D-alanine + Two disacharide linked murein units, tetrapeptide corsslinked tetrapeptide (A2pm->D-ala) (middle of chain)  (periplasm)
   Genes: LEGNKFKD_03112 or LEGNKFKD_00567 or LEGNKFKD_02831 or LEGNKFKD_01678 or LEGNKFKD_03335 or LEGNKFKD_01264

487. Murein D,D-endopeptidase (murein4px4p) (periplasm)
   H2O + Two disacharide linked murein units, tetrapeptide corsslinked tetrapeptide (A2pm->D-ala) (middle of chain) -> Two linked disacharide tetrapeptide murein units (uncrosslinked, middle of chain)  (periplasm)
   Genes: LEGNKFKD_00567 or LEGNKFKD_01360 or LEGNKFKD_01555 or LEGNKFKD_02053 or LEGNKFKD_01850 or LEGNKFKD_01510 or LEGNKFKD_03335

488. Murein lytic transglycosylase (murein4p4p) (periplasm)
   Two linked disacharide tetrapeptide murein units (uncrosslinked, middle of chain) -> 2 N-Acetyl-D-glucosamine(anhydrous)N-Acetylmuramyl-tetrapeptide  (periplasm)
   Genes: LEGNKFKD_00775 or LEGNKFKD_03744 or LEGNKFKD_00898 or LEGNKFKD_01016 or LEGNKFKD_02499 or LEGNKFKD_01128 or LEGNKFKD_03528 or LEGNKFKD_02568

489. N-Acetyl-D-glucosamine(anhydrous)N-Acetylmuramyl-tetrapeptide amidase (periplasm)
   N-Acetyl-D-glucosamine(anhydrous)N-Acetylmuramyl-tetrapeptide + H2O -> L-alanine-D-glutamate-meso-2,6-diaminoheptanedioate-D-alanine + N-Acetyl-D-glucosamine(anhydrous)N-Acetylmuramic acid  (periplasm)
   Genes: LEGNKFKD_00894 or LEGNKFKD_03940 or LEGNKFKD_01259 or LEGNKFKD_02803

490. Tetrapeptide L,D-carboxypeptidase (periplasm)
   L-alanine-D-glutamate-meso-2,6-diaminoheptanedioate-D-alanine + H2O -> L-alanine-D-glutamate-meso-2,6-diaminoheptanedioate + D-alanine  (periplasm)
   Genes: LEGNKFKD_01510

491. N-Acetyl-D-glucosamine(anhydrous)N-Acetylmuramyl-tetrapeptide L,D-carboxypeptidase (periplasmic)
   N-Acetyl-D-glucosamine(anhydrous)N-Acetylmuramyl-tetrapeptide + H2O -> D-alanine + N-Acetyl-D-glucosamine(anhydrous)N-Acetylmuramyl-tripeptide  (periplasm)
   Genes: LEGNKFKD_01510

492. N-Acetyl-D-glucosamine(anhydrous)N-Acetylmuramyl-tripeptide amidase (periplasm)
   N-Acetyl-D-glucosamine(anhydrous)N-Acetylmuramyl-tripeptide + H2O -> L-alanine-D-glutamate-meso-2,6-diaminoheptanedioate + N-Acetyl-D-glucosamine(anhydrous)N-Acetylmuramic acid  (periplasm)
   Genes: LEGNKFKD_03940 or LEGNKFKD_01259 or LEGNKFKD_00894 or LEGNKFKD_02803

493. Murein L,D-carboxypeptidase (murein4p4p) (periplasm)
   H2O + Two linked disacharide tetrapeptide murein units (uncrosslinked, middle of chain) -> D-alanine + Two linked disacharide tetrapeptide and tripeptide murein units (uncrosslinked, middle of chain)  (periplasm)
   Genes: LEGNKFKD_02743 or LEGNKFKD_01687 or LEGNKFKD_02552 or LEGNKFKD_02029 or LEGNKFKD_02851

494. Murein L,D-carboxypeptidase (murein4p3p) (periplasm)
   H2O + Two linked disacharide tetrapeptide and tripeptide murein units (uncrosslinked, middle of chain) -> D-alanine + Two linked disacharide tripeptide murein units (uncrosslinked, middle of chain)  (periplasm)
   Genes: LEGNKFKD_02552 or LEGNKFKD_02851 or LEGNKFKD_01687 or LEGNKFKD_02029 or LEGNKFKD_02743

495. Murein lytic transglycosylase (murein3p3p) (periplasm)
   Two linked disacharide tripeptide murein units (uncrosslinked, middle of chain) -> 2 N-Acetyl-D-glucosamine(anhydrous)N-Acetylmuramyl-tripeptide  (periplasm)
   Genes: LEGNKFKD_03744 or LEGNKFKD_00898 or LEGNKFKD_01016 or LEGNKFKD_02499 or LEGNKFKD_00775 or LEGNKFKD_01128 or LEGNKFKD_03528 or LEGNKFKD_02568

496. Murein lytic transglycosylase (murein4p3p) (periplasm)
   Two linked disacharide tetrapeptide and tripeptide murein units (uncrosslinked, middle of chain) -> N-Acetyl-D-glucosamine(anhydrous)N-Acetylmuramyl-tripeptide + N-Acetyl-D-glucosamine(anhydrous)N-Acetylmuramyl-tetrapeptide  (periplasm)
   Genes: LEGNKFKD_00775 or LEGNKFKD_03744 or LEGNKFKD_00898 or LEGNKFKD_01016 or LEGNKFKD_02499 or LEGNKFKD_01128 or LEGNKFKD_03528 or LEGNKFKD_02568

497. Murein L,D-carboxypeptidase (murein5px4p) (periplasm)
   H2O + Two disacharide linked murein units, pentapeptide crosslinked tetrapeptide (A2pm->D-ala) (middle of chain) -> D-alanyl-D-alanine zwitterion + Two disacharide linked murein units, tripeptide crosslinked tetrapeptide (A2pm->D-ala) (middle of chain)  (periplasm)
   Genes: LEGNKFKD_02743 or LEGNKFKD_01687 or LEGNKFKD_02552 or LEGNKFKD_02029 or LEGNKFKD_02851

498. Murein D,D-endopeptidase (murein3px4p) (periplasm)
   H2O + Two disacharide linked murein units, tripeptide crosslinked tetrapeptide (A2pm->D-ala) (middle of chain) -> Two linked disacharide tetrapeptide and tripeptide murein units (uncrosslinked, middle of chain)  (periplasm)
   Genes: LEGNKFKD_00567 or LEGNKFKD_01360 or LEGNKFKD_01555 or LEGNKFKD_02053 or LEGNKFKD_01850 or LEGNKFKD_01510 or LEGNKFKD_03335

499. Murein D,D-endopeptidase (murein5px4p) (periplasm)
   H2O + Two disacharide linked murein units, pentapeptide crosslinked tetrapeptide (A2pm->D-ala) (middle of chain) -> Two linked disacharide pentapeptide and tetrapeptide murein units (uncrosslinked, middle of chain)  (periplasm)
   Genes: LEGNKFKD_00567 or LEGNKFKD_01360 or LEGNKFKD_01555 or LEGNKFKD_01510 or LEGNKFKD_03335 or LEGNKFKD_02053 or LEGNKFKD_01850

500. Murein D,D-carboxypeptidase (murein5p4p) (periplasm)
   H2O + Two linked disacharide pentapeptide and tetrapeptide murein units (uncrosslinked, middle of chain) -> D-alanine + Two linked disacharide tetrapeptide murein units (uncrosslinked, middle of chain)  (periplasm)
   Genes: LEGNKFKD_03112 or LEGNKFKD_00567 or LEGNKFKD_02831 or LEGNKFKD_01678 or LEGNKFKD_01264 or LEGNKFKD_03335

501. Murein crosslinking transpeptidase 1A:(A2pm->D-ala) (periplasm)
   Three linked disacharide pentapeptide murein units (uncrosslinked, middle of chain) -> 2 D-alanine + Three disacharide linked murein units (pentapeptide crosslinked tetrapeptide (A2pm->D-ala) tetrapeptide corsslinked tetrapeptide (A2pm->D-ala)) (middle of chain)  (periplasm)
   Genes: (LEGNKFKD_03109 and LEGNKFKD_03655 and LEGNKFKD_00351) or (LEGNKFKD_03109 and LEGNKFKD_03655 and LEGNKFKD_03591)

502. Murein D,D-carboxypeptidase (murein5px4px4p) (periplasm)
   H2O + Three disacharide linked murein units (pentapeptide crosslinked tetrapeptide (A2pm->D-ala) tetrapeptide corsslinked tetrapeptide (A2pm->D-ala)) (middle of chain) -> D-alanine + Three disacharide linked murein units (tetrapeptide crosslinked tetrapeptide (A2pm->D-ala) & tetrapeptide corsslinked tetrapeptide (A2pm->D-ala)) (middle of chain)  (periplasm)
   Genes: LEGNKFKD_03112 or LEGNKFKD_00567 or LEGNKFKD_02831 or LEGNKFKD_01678 or LEGNKFKD_01264 or LEGNKFKD_03335

503. Murein D,D-endopeptidase (murein4px4px4p) (periplasm)
   H2O + Three disacharide linked murein units (tetrapeptide crosslinked tetrapeptide (A2pm->D-ala) & tetrapeptide corsslinked tetrapeptide (A2pm->D-ala)) (middle of chain) -> Three disacharide linked murein units (tetrapeptide crosslinked tetrapeptide (A2pm->D-ala), one uncrosslinked tetrapaptide) (middle of chain)  (periplasm)
   Genes: LEGNKFKD_00567 or LEGNKFKD_01360 or LEGNKFKD_01555 or LEGNKFKD_03335 or LEGNKFKD_01510 or LEGNKFKD_02053 or LEGNKFKD_01850

504. Murein lytic transglycosylase (murein4px4p4p) (periplasm)
   Three disacharide linked murein units (tetrapeptide crosslinked tetrapeptide (A2pm->D-ala), one uncrosslinked tetrapaptide) (middle of chain) -> N-Acetyl-D-glucosamine(anhydrous)N-Acetylmuramyl-tetrapeptide + Two disacharide linked murein units, tetrapeptide corsslinked tetrapeptide (A2pm->D-ala) (middle of chain)  (periplasm)
   Genes: LEGNKFKD_03744 or LEGNKFKD_00898 or LEGNKFKD_01016 or LEGNKFKD_02499 or LEGNKFKD_00775 or LEGNKFKD_01128 or LEGNKFKD_03528 or LEGNKFKD_02568

505. Murein crosslinking transpeptidase 1B:(A2pm->A2pm) (periplasm)
   Two linked disacharide pentapeptide murein units (uncrosslinked, middle of chain) -> D-alanyl-D-alanine zwitterion + Two disacharide linked murein units, pentapeptide corsslinked tripeptide (A2pm->A2pm) (middle of chain)  (periplasm)
   Genes: LEGNKFKD_02029 or LEGNKFKD_02743

506. Murein L,D-carboxypeptidase (murein5px3p) (periplasm)
   H2O + Two disacharide linked murein units, pentapeptide corsslinked tripeptide (A2pm->A2pm) (middle of chain) -> D-alanyl-D-alanine zwitterion + Two disacharide linked murein units, tripeptide crosslinked tripeptide (A2pm->A2pm) (middle of chain)  (periplasm)
   Genes: LEGNKFKD_02743 or LEGNKFKD_01687 or LEGNKFKD_02552 or LEGNKFKD_02029 or LEGNKFKD_02851

507. Murein L,D-endopeptidase (murein3px3p) (periplasm)
   H2O + Two disacharide linked murein units, tripeptide crosslinked tripeptide (A2pm->A2pm) (middle of chain) -> Two linked disacharide tripeptide murein units (uncrosslinked, middle of chain)  (periplasm)
   Genes: LEGNKFKD_01360

508. Murein L,D-endopeptidase (murein5px3p) (periplasm)
   H2O + Two disacharide linked murein units, pentapeptide corsslinked tripeptide (A2pm->A2pm) (middle of chain) -> Two linked disacharide pentapeptide and tripeptide murein units (uncrosslinked, middle of chain)  (periplasm)
   Genes: LEGNKFKD_01360

509. Murein D,D-carboxypeptidase (murein5p3p) (periplasm)
   H2O + Two linked disacharide pentapeptide and tripeptide murein units (uncrosslinked, middle of chain) -> D-alanine + Two linked disacharide tetrapeptide and tripeptide murein units (uncrosslinked, middle of chain)  (periplasm)
   Genes: LEGNKFKD_03112 or LEGNKFKD_00567 or LEGNKFKD_02831 or LEGNKFKD_01678 or LEGNKFKD_01264 or LEGNKFKD_03335

510. DsbC:glutathione thiotransferase
   Protein disulfide isomerase II (oxidized) + 2 glutathionate(1-) -> Protein disulfide isomerase II (reduced) + glutathione disulfide(2-)  (periplasm)
   Genes: LEGNKFKD_00841

511. DsbG:glutathione thiotransferase
   Periplasmic disulfide isomerase/thiol-disulphide oxidase (oxidized) + 2 glutathionate(1-) -> Periplasmic disulfide isomerase/thiol-disulphide oxidase (reduced) + glutathione disulfide(2-)  (periplasm)
   Genes: LEGNKFKD_03139

512. Phospholipase A2 (phosphatidylethanolamine, n-C14:1) (periplasm)
   H2O + Phosphatidylethanolamine (ditetradec-7-enoyl, n-C14:1) -> 1-Acyl-sn-glycero-3-phosphoethanolamine (n-C14:1) + hydron + myristoleate  (periplasm)
   Genes: LEGNKFKD_04296

513. Lysophospholipase L1 (2-acylglycerophosphoethanolamine, n-C14:1) (periplasm)
   1-Acyl-sn-glycero-3-phosphoethanolamine (n-C14:1) + H2O -> glycerophosphatidylethanolamine + hydron + myristoleate  (periplasm)
   Genes: LEGNKFKD_03218

514. Phospholipase A2 (phosphatidylethanolamine, n-C18:1) (periplasm)
   H2O + Phosphatidylethanolamine (dioctadec-11-enoyl, n-C18:1) -> 1-Acyl-sn-glycero-3-phosphoethanolamine (n-C18:1) + hydron + oleate  (periplasm)
   Genes: LEGNKFKD_04296

515. Lysophospholipase L1 (2-acylglycerophosphoethanolamine, n-C18:1) (periplasm)
   1-Acyl-sn-glycero-3-phosphoethanolamine (n-C18:1) + H2O -> glycerophosphatidylethanolamine + hydron + oleate  (periplasm)
   Genes: LEGNKFKD_03218

516. Phospholipase A2 (phosphatidylethanolamine, n-C14:0) (periplasm)
   H2O + Phosphatidylethanolamine (ditetradecanoyl, n-C14:0) -> 1-myristoyl-sn-glycero-3-phosphoethanolamine zwitterion + hydron + tetradecanoate  (periplasm)
   Genes: LEGNKFKD_04296

517. Murein D,D-carboxypeptidase (murein5p5p) (periplasm)
   H2O + Two linked disacharide pentapeptide murein units (uncrosslinked, middle of chain) -> D-alanine + Two linked disacharide pentapeptide and tetrapeptide murein units (uncrosslinked, middle of chain)  (periplasm)
   Genes: LEGNKFKD_03112 or LEGNKFKD_00567 or LEGNKFKD_02831 or LEGNKFKD_01678 or LEGNKFKD_01264 or LEGNKFKD_03335

518. N-Acetyl-D-glucosamine(anhydrous)N-Acetylmuramyl-tetrapeptide beta -1,4-N-acetylglucosaminidase
   N-Acetyl-D-glucosamine(anhydrous)N-Acetylmuramyl-tetrapeptide + H2O -> N-acetyl-D-glucosamine + 1,6-anhydrous-N-Acetylmuramyl-tetrapeptide  (cytosol)
   Genes: LEGNKFKD_02558

519. Anhydrous-N-Acetylmuramyl-tetrapeptide L,D-carboxypeptidase
   1,6-anhydrous-N-Acetylmuramyl-tetrapeptide + H2O -> D-alanine + 1,6-anhydrous-N-Acetylmuramyl-tripeptide  (cytosol)
   Genes: LEGNKFKD_02500

520. Anhydrous-N-Acetylmuramyl-tetrapeptide amidase
   1,6-anhydrous-N-Acetylmuramyl-tetrapeptide + H2O -> L-alanine-D-glutamate-meso-2,6-diaminoheptanedioate-D-alanine + 1,6-anhydro-N-acetyl-beta-muramate  (cytosol)
   Genes: LEGNKFKD_03630

521. Murein L,D-carboxypeptidase (murein5p5p) (periplasm)
   H2O + Two linked disacharide pentapeptide murein units (uncrosslinked, middle of chain) -> D-alanyl-D-alanine zwitterion + Two linked disacharide pentapeptide and tripeptide murein units (uncrosslinked, middle of chain)  (periplasm)
   Genes: LEGNKFKD_02552 or LEGNKFKD_02029 or LEGNKFKD_02851 or LEGNKFKD_02743 or LEGNKFKD_01687

522. Phosphatidylglycerol phosphate phosphatase (periplasm, n-C14:0)
   H2O + Phosphatidylglycerophosphate (didodecanoyl, n-C12:0) -> Phosphatidylglycerol (didodecanoyl, n-C12:0) + phosphate  (periplasm)
   Genes: LEGNKFKD_03293 or LEGNKFKD_02407

523. Phosphatidylglycerol phosphate phosphatase (periplasm, n-C18:1)
   H2O + Phosphatidylglycerophosphate (dioctadec-11-enoyl, n-C18:1) -> Phosphatidylglycerol (dioctadec-11-enoyl, n-C18:1) + phosphate  (periplasm)
   Genes: LEGNKFKD_03293 or LEGNKFKD_02407

524. Lysophospholipase L2 (2-acylglycerophosphoglycerol, n-C14:0)
   2-Acyl-sn-glycero-3-phosphoglycerol (n-C14:0) + H2O -> sn-glycero-3-phosphoglycerol(1-) + hydron + tetradecanoate  (cytosol)
   Genes: LEGNKFKD_04292

525. Lysophospholipase L2 (2-acylglycerophosphoglycerol, n-C16:0)
   2-Acyl-sn-glycero-3-phosphoglycerol (n-C16:0) + H2O -> sn-glycero-3-phosphoglycerol(1-) + hydron + hexadecanoate  (cytosol)
   Genes: LEGNKFKD_04292

526. Lysophospholipase L2 (2-acylglycerophosphoglycerol, n-C12:0)
   2-Acyl-sn-glycero-3-phosphoglycerol (n-C12:0) + H2O -> dodecanoate + sn-glycero-3-phosphoglycerol(1-) + hydron  (cytosol)
   Genes: LEGNKFKD_04292

527. Phosphoethanolamine transferase (c-C16:1)
   (Kdo)2-lipid A(6-) (E. coli) + Phosphatidylethanolamine (dihexadec-9enoyl, n-C16:1) -> 1,2-di-palmitoleoyl-2-sn-glycerol + Phosphoethanolamine KDO(2)-lipid (A)  (periplasm)
   Genes: LEGNKFKD_00190

528. Phosphatidylserine syntase (n-C16:0)
   CDP-dipalmitoyl-sn-glycerol(2-) + L-serine -> cytidine 5'-monophosphate(2-) + hydron + Phosphatidylserine (dihexadecanoyl, n-C16:0)  (cytosol)
   Genes: LEGNKFKD_01101

529. Phosphatidylglycerol phosphate phosphatase (periplasm, n-C16:1)
   H2O + Phosphatidylglycerophosphate (dihexadec-9-enoyl, n-C16:1) -> Phosphatidylglycerol (dihexadec-9-enoyl, n-C16:1) + phosphate  (periplasm)
   Genes: LEGNKFKD_03293 or LEGNKFKD_02407

530. Phospholipase A1 (phosphatidylethanolamine, n-C14:1) (periplasm)
   H2O + Phosphatidylethanolamine (ditetradec-7-enoyl, n-C14:1) -> 2-Acyl-sn-glycero-3-phosphoethanolamine (n-C14:1) + hydron + myristoleate  (periplasm)
   Genes: LEGNKFKD_04296

531. Lysophospholipase L2 (2-acylglycerophosphoethanolamine, n-C12:0)
   2-Acyl-sn-glycero-3-phosphoethanolamine (n-C12:0) + H2O -> dodecanoate + glycerophosphatidylethanolamine + hydron  (cytosol)
   Genes: LEGNKFKD_04292

532. Phospholipase A2 (phosphatidylethanolamine, n-C12:0) (periplasm)
   H2O + Phosphatidylethanolamine (didodecanoyl, n-C12:0) -> PE(12:0/0:0) + dodecanoate + hydron  (periplasm)
   Genes: LEGNKFKD_04296

533. Lysophospholipase L2 (2-acylglycerophosphotidate, n-C12:0)
   2-dodecanoyl-sn-glycerol 3-phosphate + H2O -> dodecanoate + sn-glycerol 3-phosphate(2-) + 2 hydron  (cytosol)
   Genes: LEGNKFKD_04292

534. Phospholipase A2 (phosphatidylethanolamine, n-C16:1) (periplasm)
   H2O + Phosphatidylethanolamine (dihexadec-9enoyl, n-C16:1) -> 1-Acyl-sn-glycero-3-phosphoethanolamine (n-C16:1) + hydron + palmitoleate  (periplasm)
   Genes: LEGNKFKD_04296

535. Lysophospholipase L1 (2-acylglycerophosphoethanolamine, n-C16:1) (periplasm)
   1-Acyl-sn-glycero-3-phosphoethanolamine (n-C16:1) + H2O -> glycerophosphatidylethanolamine + hydron + palmitoleate  (periplasm)
   Genes: LEGNKFKD_03218

536. Lysophospholipase L2 (2-acylglycerophosphotidate, n-C14:0)
   2-tetradecanoyl-sn-glycerol 3-phosphate + H2O -> sn-glycerol 3-phosphate(2-) + 2 hydron + tetradecanoate  (cytosol)
   Genes: LEGNKFKD_04292

537. Lysophospholipase L2 (2-acylglycerophosphotidate, n-C16:0)
   2-hexadecanoyl-sn-glycerol 3-phosphate + H2O -> sn-glycerol 3-phosphate(2-) + 2 hydron + hexadecanoate  (cytosol)
   Genes: LEGNKFKD_04292

538. Lysophospholipase L2 (2-acylglycerophosphotidate, n-C16:1)
   2-hexadec-9-enoyl-sn-glycerol 3-phosphate + H2O -> sn-glycerol 3-phosphate(2-) + 2 hydron + palmitoleate  (cytosol)
   Genes: LEGNKFKD_04292

539. Lysophospholipase L2 (2-acylglycerophosphotidate, n-C18:0)
   2-octadecanoyl-sn-glycerol 3-phosphate + H2O -> sn-glycerol 3-phosphate(2-) + 2 hydron + octadecanoate  (cytosol)
   Genes: LEGNKFKD_04292

540. Lysophospholipase L2 (2-acylglycerophosphotidate, n-C18:1)
   2-octadec-11-enoyl-sn-glycerol 3-phosphate + H2O -> sn-glycerol 3-phosphate(2-) + 2 hydron + oleate  (cytosol)
   Genes: LEGNKFKD_04292

541. Cyclic pyranopterin monophosphate synthase
   GTP(4-) + H2O -> Cyclic pyranopterin monophosphate + diphosphate(3-)  (cytosol)
   Genes: LEGNKFKD_02887 and LEGNKFKD_02889

542. Lipoate-ATP adenylate transferase
   ATP(4-) + (R)-lipoic acid -> Lipoyl-AMP + diphosphate(3-)  (cytosol)
   Genes: LEGNKFKD_03750

543. Lipoyl-adenylate protein ligase
   Lipoyl-AMP -> adenosine 5'-monophosphate(2-) + Lipoate (protein bound)  (cytosol)
   Genes: LEGNKFKD_03750

544. 1-O-Methyl-Beta-D-glucuronidase
   H2O + 1-O-methyl-Beta-D-glucuronate -> D-glucopyranuronate + methanol  (cytosol)
   Genes: LEGNKFKD_02094

545. Enterochelin Esterase (Fe containing)
   Fe-enterobactin + H2O -> 2-3-dihydroxybenzoylserine trimer-Fe-III  (cytosol)
   Genes: LEGNKFKD_03160

546. Fe(III)-(2,3-dihydroxybenzoylserine)3 reductase via NADPH
   2 2-3-dihydroxybenzoylserine trimer-Fe-III + NADPH(4-) -> 2 2-3-dihydroxybenzoylserine trimer + 2 iron(2+) + 3 hydron + NADP(3-)  (cytosol)
   Genes: LEGNKFKD_00680

547. tellurite methyltransferase
   (S)-S-adenosyl-L-methionine + tellurite -> S-adenosyl-L-homocysteine zwitterion + methanetelluronate(1-)  (cytosol)
   Genes: LEGNKFKD_02263

548. Phospho-AI-2 isomerase
   (2S)-2-hydroxy-3,4-diketopentyl phosphate(2-) -> 3-hydroxy-5-phosphonooxypentane-2,4-dione  (cytosol)
   Genes: LEGNKFKD_02170

549. ?-D-xyloside xylohydrolase
   H2O + Isoprimeverose -> D-glucopyranose + D-xylopyranose  (cytosol)
   Genes: LEGNKFKD_00049

550. Phosphoethanolamine transferase (c-C16:1)
   (Kdo)2-lipid A(6-) (E. coli) + Phosphatidylethanolamine (dioctadec-11-enoyl, n-C18:1) -> 1,2-di-[(11Z)-octadecenoyl]glycerol + Phosphoethanolamine KDO(2)-lipid (A)  (periplasm)
   Genes: LEGNKFKD_00190

551. Acid phosphatase (FMN)
   FMN + H2O -> phosphate + riboflavin  (periplasm)
   Genes: LEGNKFKD_03327

552. cyclic bis(3'->5')diguanylate 3'-guanylylhydrolase
   Ecoli_panGEMs__C16463 + H2O -> pGpG(3-)  (cytosol)
   Genes: LEGNKFKD_01894 and LEGNKFKD_02837 and LEGNKFKD_01509 and LEGNKFKD_01297 and LEGNKFKD_00211 and LEGNKFKD_04053 and LEGNKFKD_03255 and LEGNKFKD_02525

553. S-adenosyl-L-methionine:tRNA 5-(aminomethyl)-2-thiouridylate N-methyltransferase
   Ecoli_panGEMs__C11478 + (S)-S-adenosyl-L-methionine -> Ecoli_panGEMs__C04728 + S-adenosyl-L-homocysteine zwitterion  (cytosol)
   Genes: LEGNKFKD_01364

554. 6-carboxy-5,6,7,8-tetrahydropterin ammonia-lyase
   Ecoli_panGEMs__cph4 -> 7-carboxylato-7-deazaguanine + Ecoli_panGEMs__nh4  (cytosol)
   Genes: LEGNKFKD_00935

555. acyl-CoA:L-glutamine N-acyltransferase
   Ecoli_panGEMs__acoa + L-glutamine -> Ecoli_panGEMs__C02716 + coenzyme A(4-)  (cytosol)
   Genes: LEGNKFKD_00866

556. N4-acetylcytidine amidohydrolase
   Ecoli_panGEMs__C22293 + H2O -> acetate + cytidine  (cytosol)
   Genes: LEGNKFKD_00834

557. peptidylproline cis-trans-isomerase
   Ecoli_panGEMs__C03798 -> Ecoli_panGEMs__C03633  (cytosol)
   Genes: LEGNKFKD_00395 and LEGNKFKD_00378 and LEGNKFKD_04348 and LEGNKFKD_03897 and LEGNKFKD_03708 and LEGNKFKD_03194

558. ferrocytochrome-c:hydrogen-peroxide oxidoreductase
   2 Ecoli_panGEMs__focytcc553 + Ecoli_panGEMs__h2o2 -> 2 Ecoli_panGEMs__ficytc + 2 H2O  (cytosol)
   Genes: LEGNKFKD_00222

559. [Wnt]-O-(9Z)-hexadec-9-enoyl-L-serine acylhydrolase
   Ecoli_panGEMs__C21171 + H2O -> Ecoli_panGEMs__C08362 + Ecoli_panGEMs__C21172  (cytosol)
   Genes: LEGNKFKD_03915 and LEGNKFKD_03059

560. dolichyl beta-D-glucosyl-phosphate:alpha-D-Glc-(1->3)-alpha-D-Glc-(1->3)-alpha-D-Man-(1->2)-alpha-D-Man-(1->2)-alpha-D-Man-(1->3)-[alpha-D-Man-(1->2)-alpha-D-Man-(1->3)-[alpha-D-Man-(1->2)-alpha-D-Man-(1->6)]-alpha-D-Man-(1->6)]-beta-D-Man-(1->4)-beta-D-GlcNAc-(1->4)-alpha-D-GlcNAc-diphosphodolichol alpha-1,2-glucosyltransferase (configuration-retaining)
   Ecoli_panGEMs__G10599 + Ecoli_panGEMs__G10618 -> Ecoli_panGEMs__G00008 + Ecoli_panGEMs__G10622  (cytosol)
   Genes: LEGNKFKD_03347

561. CDP-diacylglycerol:phosphatidylglycerol diacylglycerolphosphotransferase (CMP-forming)
   Ecoli_panGEMs__cdpdag_cho + Ecoli_panGEMs__pglyc_cho -> Ecoli_panGEMs__clpn_cho + cytidine 5'-monophosphate(2-)  (cytosol)
   Genes: LEGNKFKD_02617

562. glutathione gamma-glutamyl cyclotransferase (5-oxo-L-proline producing)
   glutathionate(1-) -> Ecoli_panGEMs__5oxpro + L-cysteinylglycine zwitterion  (cytosol)
   Genes: LEGNKFKD_02470

563. 2-O-(alpha-D-mannosyl)-3-phosphoglycerate phosphohydrolase
   Ecoli_panGEMs__C11516 + H2O -> Ecoli_panGEMs__manglyc + phosphate  (cytosol)
   Genes: LEGNKFKD_01724

564. ATP:D-ribulose 5-phosphotransferase
   ATP(4-) + D-ribulose -> ADP(3-) + D-ribulose 5-phosphate(2-)  (cytosol)
   Genes: LEGNKFKD_01597

565. Ferrichrome Fe(III)-loading reaction (spontaneous)
   iron(3+) + Ferrichrome minus Fe(III) -> Ferrichrome  (extracellular space)
   Genes: none (spontaneous)

566. Aerobactin Fe-loading reaction (spontaneous)
   aerobactinate(3-) + iron(3+) -> Aerobactin  (extracellular space)
   Genes: none (spontaneous)

567. Ferroxamine Fe3-loading reaction (spontaneous)
   iron(3+) + Ferroxamine minus Fe(3) -> Generic ferrioxamine-Fe-III  (extracellular space)
   Genes: none (spontaneous)

568. Enterobactin Fe(III) binding (spontaneous)
   enterobactin + iron(3+) -> Fe-enterobactin  (extracellular space)
   Genes: none (spontaneous)

569. Fe(III) hydroxamate Fe-loading reaction (spontaneaous)
   iron(3+) + Fe(III)hydoxamate, unloaded -> Fe(III)hydroxamate  (extracellular space)
   Genes: none (spontaneous)

570. Coprogen Fe-loading reaction (spontaneaous)
   Coprogen unloaded (no Fe(III)) + iron(3+) -> Coprogen  (extracellular space)
   Genes: none (spontaneous)

571. Dicitrate Fe(III) binding (spontaneous)
   2 citrate(3-) + iron(3+) -> Fe(III)dicitrate  (extracellular space)
   Genes: none (spontaneous)

572. 2,3-diaminopropionate amonnia lyase
   2,3-diaminopropionate + H2O -> 2 ammonium + pyruvate  (cytosol)
   Genes: GAP

573. O16 antigen polymerase (periplasm)
   2 O16 antigen undecaprenyl diphosphate -> hydron + (O16 antigen)x2 undecaprenyl diphosphate + ditrans,polycis-undecaprenyl diphosphate(3-)  (periplasm)
   Genes: GAP

574. O16 antigen polymerase (periplasm)
   (O16 antigen)x2 undecaprenyl diphosphate + O16 antigen undecaprenyl diphosphate -> hydron + (O16 antigen)x3 undecaprenyl diphosphate + ditrans,polycis-undecaprenyl diphosphate(3-)  (periplasm)
   Genes: GAP

575. O16 antigen polymerase (periplasm)
   (O16 antigen)x3 undecaprenyl diphosphate + O16 antigen undecaprenyl diphosphate -> hydron + (O16 antigen)x4 undecaprenyl diphosphate + ditrans,polycis-undecaprenyl diphosphate(3-)  (periplasm)
   Genes: GAP

576. O16 anitgen (x4) ligase (periplasm)
   Core oligosaccharide lipid A + (O16 antigen)x4 undecaprenyl diphosphate -> hydron + (O16 antigen)x4 core oligosaccharide lipid A + ditrans,polycis-undecaprenyl diphosphate(3-)  (periplasm)
   Genes: GAP

577. 2-hydroxycyclohepta-1,4,6-triene-1-carboxyl-CoA thioesterase
   2-hydroxycyclohepta-1,4,6-triene-1-carboxyl-CoA + H2O -> 2-hydroxycyclohepta-1,4,6-triene-1-carboxylate + coenzyme A(4-)  (cytosol)
   Genes: GAP

578. aconitase (half-reaction A, Citrate hydro-lyase)
   citrate(3-) <-> cis-aconitate(3-) + H2O  (cytosol)
   Genes: LEGNKFKD_03622 or LEGNKFKD_02409
   Rhea 10228

579. Fe-enterobactin reduction via nadph
   2 Fe-enterobactin + NADPH(4-) -> 2 enterobactin + 2 iron(2+) + hydron + NADP(3-)  (cytosol)
   Genes: LEGNKFKD_00680

580. Ferric-dicitrate reductase via nadph
   2 Fe(III)dicitrate + NADPH(4-) -> 4 citrate(3-) + 2 iron(2+) + hydron + NADP(3-)  (cytosol)
   Genes: LEGNKFKD_00680